Phenylpropanoid biosynthesis in Edwardsiella tarda NBRC 105688
Subsystem of AGORA2 Edwardsiella tarda NBRC 105688, a genome-scale metabolic model of Edwardsiella tarda NBRC 105688, version 2.01. It holds 4 reactions and 2 genes.

reaction | equation | compartment | EC | gene rule | PMID
Coniferyl aldehyde:NADP oxidoreductase | Coniferaldehyde + H2O + NADP+ <-> Ferulate + 2 H+ + NADPH | cytosol | - | hemA or ET1_RS01070 | -
Coniferyl aldehyde:NAD oxidoreductase | Coniferaldehyde + H2O + NAD+ <-> Ferulate + 2 H+ + NADH | cytosol | - | ET1_RS01070 or hemA | -
sinapoyl aldehyde:NADP oxidoreductase | H2O + NADP+ + Sinapaldehyde <-> 2 H+ + NADPH + Sinapate | cytosol | - | ET1_RS01070 or hemA | -
sinapoyl aldehyde:NAD oxidoreductase | H2O + NAD+ + Sinapaldehyde <-> 2 H+ + NADH + Sinapate | cytosol | - | ET1_RS01070 or hemA | -

Genes: hemA, ET1_RS01070